Central Metabolism in an organism or community that the file does not name
Subsystem of P1_A2 (Mvgnu/glyclact), a genome-scale metabolic model of an organism or community that the file does not name. It holds 5 reactions and 7 genes.
The model file names no subsystems; reactions are grouped by the subsystem or pathway that their identifiers have in BiGG, VMH, KEGG or MetaCyc, so a group may be only a fragment of its pathway.

1. 1,3-propanediol dehydrogenase, EC 1.1.1.202
   3-Hydroxypropanal + H+ + Nicotinamide adenine dinucleotide - reduced <-> 1,3-Propanediol + Nicotinamide adenine dinucleotide  (cytosol)
   Genes: AJJDEDNH_03002 or AJJDEDNH_04238 or AJJDEDNH_04497
   Rhea 23188, 23189; KEGG R03119; MetaNetX MNXR94691

2. Isobutyryl-CoA mutase, EC 5.4.99.13
   Butanoyl-CoA <-> Isobutyryl-CoA  (cytosol)
   Rhea 13141, 13142; KEGG R01181; MetaNetX MNXR100777

3. Inositol 2-dehydrogenase, EC 1.1.1.18
   Myo-Inositol + Nicotinamide adenine dinucleotide -> 2-Inosose + H+ + Nicotinamide adenine dinucleotide - reduced  (cytosol)
   Genes: AJJDEDNH_00992 or AJJDEDNH_01420
   Rhea 16949, 16950; KEGG R01183; MetaNetX MNXR100842

4. 3-oxoacid CoA-transferase (Succinyl-CoA: acetoacetate), EC 2.8.3.5
   Acetoacetate + Succinyl-CoA <-> Acetoacetyl-CoA + Succinate  (cytosol)
   Genes: AJJDEDNH_02671 and AJJDEDNH_02672
   Rhea 25480, 25481; KEGG R00410; MetaNetX MNXR102148

5. Vinylacetyl-CoA Delta-isomerase, EC 5.3.3.3
   Vinylacetyl-CoA <-> Crotonoyl-CoA  (cytosol)
   Rhea 10572, 10573; KEGG R03031; MetaNetX MNXR105181

Genes: AJJDEDNH_03002, AJJDEDNH_04238, AJJDEDNH_04497, AJJDEDNH_00992, AJJDEDNH_01420, AJJDEDNH_02671, AJJDEDNH_02672